Folate Metabolism in an organism or community that the file does not name
Subsystem of TcruziCLBrener (maureencarey/paradigm), a genome-scale metabolic model of an organism or community that the file does not name. It holds 8 reactions and 5 genes.
The model file names no subsystems; reactions are grouped by the subsystem or pathway that their identifiers have in BiGG, VMH, KEGG or MetaCyc, so a group may be only a fragment of its pathway.

1. Tetrahydrofolate aminomethyltransferase  mitochondrial, EC 2.1.2.10
   H2O + 5,10-Methenyltetrahydrofolate → 5-Formyltetrahydrofolate + H+  (mitochondrion)
   Genes: TcCLB_._505919_._70:pseudogenic_transcript-p1
   Rhea 34768, 34769; KEGG R02300; MetaNetX MNXR99614

2. Formimidoyltransferase cyclodeaminase reversible, EC 4.3.1.4
   5-Formiminotetrahydrofolate + 2 H+ → 5,10-Methenyltetrahydrofolate + Ammonium  (cytosol)
   Rhea 22737, 22736; KEGG R02302; MetaNetX MNXR99667

3. Methylenetetrahydrofolate dehydrogenase (NADP), EC 1.5.1.5
   5,10-Methylenetetrahydrofolate + NADP+ ⇌ 5,10-Methenyltetrahydrofolate + NADPH  (cytosol)
   Rhea 22812, 22813; KEGG R01220; MetaNetX MNXR101749

4. Tetrahydrofolate aminomethyltransferase, EC 2.1.2.10
   H2O + 5,10-Methenyltetrahydrofolate → 5-Formyltetrahydrofolate + H+  (cytosol)
   Rhea 34768, 34769; KEGG R02300; MetaNetX MNXR99614

5. 5-Formyltetrahydrofolate:L-Glutamate N-Formiminotransferase
   5-Formyltetrahydrofolate + L_Glutamate → N-Formimidoyl-L-glutamate + 5,6,7,8-Tetrahydrofolate  (cytosol)

6. Glycine Cleavage System, EC 2.1.2.10, 1.8.1.4, 1.4.4.2
   Glycine + NAD+ + 5,6,7,8-Tetrahydrofolate → CO2 + 5,10-Methylenetetrahydrofolate + NADH + Ammonium  (cytosol)
   Genes: TcCLB_._505919_._70:pseudogenic_transcript-p1 or TcCLB_._506169_._10:pseudogenic_transcript-p1 or TcCLB_._506349_._40:pseudogenic_transcript-p1 or TcCLB_._506843_._50:pseudogenic_transcript-p1 or TcCLB_._506919_._110:pseudogenic_transcript-p1
   Rhea 27760, 27759; KEGG R01221; MetaNetX MNXR100330

7. Formate-tetrahydrofolate ligase, EC 6.3.4.3
   ATP + Formate + 5,6,7,8-Tetrahydrofolate → 10-Formyltetrahydrofolate + ADP + Phosphate  (cytosol)
   Rhea 20224, 20222; KEGG R00943; MetaNetX MNXR99672

8. Methenyltetrahydrofolate cyclohydrolase, EC 3.5.4.9
   H2O + 5,10-Methenyltetrahydrofolate ⇌ 10-Formyltetrahydrofolate + H+  (cytosol)
   Rhea 23703, 23700; KEGG R01655; MetaNetX MNXR101748